A KEGG organism pathway
Organism: Streptococcus thermophilus JIM 8232 (Prokaryotes > Bacteria > Bacilli > Streptococcus)
Projected from a reference pathway through KEGG orthologs, so not all of it need apply to this organism.
Only part of this genome's gene assignments is listed here.

## Reaction sequence 1
Step 1: Pyruvate => (S)-2-Acetolactate. (S)-2-Acetolactate + CO2 <=> 2 Pyruvate (R00226, EC 2.2.1.6). Catalysed by acetolactate synthase I/II/III large subunit: als (STH8232_1123), ilvB (STH8232_2157); acetolactate synthase I/III small subunit: STH8232_2156.
Step 2: (S)-2-Acetolactate <=> 3-Hydroxy-3-methyl-2-oxobutanoic acid (R05071, EC 1.1.1.86). Catalysed by ketol-acid reductoisomerase: STH8232_2154.
Step 3: 3-Hydroxy-3-methyl-2-oxobutanoic acid <=> (R)-2,3-Dihydroxy-3-methylbutanoate. (R)-2,3-Dihydroxy-3-methylbutanoate + NADP+ <=> 3-Hydroxy-3-methyl-2-oxobutanoic acid + NADPH + H+ (R04440, EC 1.1.1.86). Catalysed by ketol-acid reductoisomerase: STH8232_2154.
Alternative to steps 2-3: (S)-2-Acetolactate => (R)-2,3-Dihydroxy-3-methylbutanoate. (R)-2,3-Dihydroxy-3-methylbutanoate + NADP+ <=> (S)-2-Acetolactate + NADPH + H+ (R04439, EC 1.1.1.86). Catalysed by ketol-acid reductoisomerase: STH8232_2154.
Step 4: (R)-2,3-Dihydroxy-3-methylbutanoate => 3-Methyl-2-oxobutanoic acid. (R)-2,3-Dihydroxy-3-methylbutanoate <=> 3-Methyl-2-oxobutanoic acid + H2O (R04441, EC 4.2.1.9). Catalysed by dihydroxy-acid dehydratase: ilvD (STH8232_1847), STH8232_2158.
Step 5: 3-Methyl-2-oxobutanoic acid => L-Valine. L-Valine + 2-Oxoglutarate <=> 3-Methyl-2-oxobutanoic acid + L-Glutamate (R01214, EC 2.6.1.42). Catalysed by branched-chain amino acid aminotransferase: bcaT (STH8232_0775).
Step 6: New starting compound: 2-Oxobutanoate => (S)-2-Aceto-2-hydroxybutanoate. Pyruvate + 2-Oxobutanoate <=> (S)-2-Aceto-2-hydroxybutanoate + CO2 (R08648, EC 2.2.1.6). Catalysed by acetolactate synthase I/II/III large subunit: als, ilvB; acetolactate synthase I/III small subunit: STH8232_2156.
Step 7: (S)-2-Aceto-2-hydroxybutanoate <=> (R)-3-Hydroxy-3-methyl-2-oxopentanoate (R05069, EC 1.1.1.86). Catalysed by ketol-acid reductoisomerase: STH8232_2154.
Step 8: (R)-3-Hydroxy-3-methyl-2-oxopentanoate <=> (R)-2,3-Dihydroxy-3-methylpentanoate. (R)-2,3-Dihydroxy-3-methylpentanoate + NADP+ <=> (R)-3-Hydroxy-3-methyl-2-oxopentanoate + NADPH + H+ (R05068, EC 1.1.1.86). Catalysed by ketol-acid reductoisomerase: STH8232_2154.
Step 9: (R)-2,3-Dihydroxy-3-methylpentanoate => (S)-3-Methyl-2-oxopentanoic acid. (R)-2,3-Dihydroxy-3-methylpentanoate <=> (S)-3-Methyl-2-oxopentanoic acid + H2O (R05070, EC 4.2.1.9). Catalysed by dihydroxy-acid dehydratase: ilvD, STH8232_2158.
Step 10: (S)-3-Methyl-2-oxopentanoic acid => L-Isoleucine. L-Isoleucine + 2-Oxoglutarate <=> (S)-3-Methyl-2-oxopentanoic acid + L-Glutamate (R02199, EC 2.6.1.42). Catalysed by branched-chain amino acid aminotransferase: bcaT.

## Reaction sequence 2
Step 1: 3-Methyl-2-oxobutanoic acid + Acetyl-CoA => alpha-Isopropylmalate. alpha-Isopropylmalate + CoA <=> Acetyl-CoA + 3-Methyl-2-oxobutanoic acid + H2O (R01213, EC 2.3.3.13). Catalysed by 2-isopropylmalate synthase: STH8232_1409.
Step 2: alpha-Isopropylmalate <=> (2R,3S)-3-Isopropylmalate. alpha-Isopropylmalate <=> 2-Isopropylmaleate + H2O (R03968, EC 4.2.1.33). Catalysed by 3-isopropylmalate/(R)-2-methylmalate dehydratase large subunit: valS-1 (STH8232_1406); 3-isopropylmalate/(R)-2-methylmalate dehydratase small subunit: leuD (STH8232_1405). Then: (2R,3S)-3-Isopropylmalate <=> 2-Isopropylmaleate + H2O (R04001, EC 4.2.1.33). Catalysed by 3-isopropylmalate/(R)-2-methylmalate dehydratase large subunit: valS-1; 3-isopropylmalate/(R)-2-methylmalate dehydratase small subunit: leuD.
Step 3: (2R,3S)-3-Isopropylmalate => 4-Methyl-2-oxopentanoate. (2R,3S)-3-Isopropylmalate + NAD+ <=> (2S)-2-Isopropyl-3-oxosuccinate + NADH + H+ (R04426, EC 1.1.1.85). Catalysed by 3-isopropylmalate dehydrogenase: STH8232_1408. Then: 4-Methyl-2-oxopentanoate + CO2 <=> (2S)-2-Isopropyl-3-oxosuccinate (R01652). Non-enzymatic.

## Reaction sequence 3 (genes listed for only part of it)
Step 1: Pyruvate => (R)-2-Methylmalate. Reaction R07399.
Step 2: (R)-2-Methylmalate => 2-Methylmaleate. (R)-2-Methylmalate <=> 2-Methylmaleate + H2O (R03896, EC 4.2.1.35). Catalysed by 3-isopropylmalate/(R)-2-methylmalate dehydratase large subunit: valS-1; 3-isopropylmalate/(R)-2-methylmalate dehydratase small subunit: leuD.
Step 3: 2-Methylmaleate => D-erythro-3-Methylmalate. 2-Methylmaleate + H2O <=> D-erythro-3-Methylmalate (R03898, EC 4.2.1.35). Catalysed by 3-isopropylmalate/(R)-2-methylmalate dehydratase large subunit: valS-1; 3-isopropylmalate/(R)-2-methylmalate dehydratase small subunit: leuD.
Step 4: D-erythro-3-Methylmalate => 2-Oxobutanoate. 2-Oxobutanoate + CO2 + NADH + H+ <=> D-erythro-3-Methylmalate + NAD+ (R00994, EC 1.1.1.85). Catalysed by 3-isopropylmalate dehydrogenase: STH8232_1408.

## Further reactions
L-Threonine => 2-Oxobutanoate. L-Threonine <=> 2-Oxobutanoate + Ammonia (R00996, EC 4.3.1.19). Catalysed by threonine dehydratase: ilvA (STH8232_0239).
3-Methyl-2-oxobutanoic acid <=> L-Valine. L-Valine + Pyruvate <=> 3-Methyl-2-oxobutanoic acid + L-Alanine (R01215, EC 2.6.1.66). Catalysed by alanine-synthesizing transaminase: STH8232_1880.
L-Leucine <=> 4-Methyl-2-oxopentanoate. L-Leucine + 2-Oxoglutarate <=> 4-Methyl-2-oxopentanoate + L-Glutamate (R01090, EC 2.6.1.42). Catalysed by branched-chain amino acid aminotransferase: bcaT.

The pathway described above: Valine, leucine and isoleucine biosynthesis - Streptococcus thermophilus JIM 8232
KEGG pathway stu00290
Class: Metabolism > Amino acid metabolism

## Modules complete in this genome
Valine/isoleucine biosynthesis, pyruvate => valine / 2-oxobutanoate => isoleucine (M00019)
Isoleucine biosynthesis, threonine => 2-oxobutanoate => isoleucine (M00570)
Leucine biosynthesis, 2-oxoisovalerate => 2-oxoisocaproate (M00432)
